One subsystem of Path2Models BMID000000140627, a genome-scale metabolic model of Buchnera aphidicola str. Ua (Uroleucon ambrosiae): 9 reactions and 7 genes.
The model assigns no subsystems; reactions are grouped by the KEGG pathway of their KEGG reaction, so a group may be only a fragment of its pathway. Arrows are two-way because the pipeline did not curate directions.

1. pyruvate:thiamin diphosphate acetaldehydetransferase (decarboxylating), EC 1.2.4.1, 2.2.1.6, 4.1.1.1
   H(+) + H(+) + pyruvate + Thiamine diphosphate <=> CO(2) + 2-Hydroxyethyl-ThPP  (intracellular)
   Genes: BUAMB_190 or BUAMB_208 or BUAMB_209 or BUAMB_191 or BUAMB_192

2. R03270, EC 1.2.4.1
   H(+) + [Dihydrolipoyllysine-residue acetyltransferase] S-acetyldihydrolipoyllysine + Thiamine diphosphate <=> 2-Hydroxyethyl-ThPP + Enzyme N6-(lipoyl)lysine  (intracellular)
   Genes: BUAMB_190 or BUAMB_191 or BUAMB_192

3. enzyme N6-(dihydrolipoyl)lysine:NAD+ oxidoreductase, EC 1.8.1.4
   H(+) + NADH(2-) + Enzyme N6-(lipoyl)lysine <=> dihydrolipoylprotein + NAD(+)  (intracellular)
   Genes: BUAMB_192 or BUAMB_283 or BUAMB_284 or BUAMB_190 or BUAMB_191

4. acetyl-CoA:enzyme N6-(dihydrolipoyl)lysine S-acetyltransferase, EC 2.3.1.12
   dihydrolipoylprotein + acetyl-CoA(4-) <=> CoA + [Dihydrolipoyllysine-residue acetyltransferase] S-acetyldihydrolipoyllysine  (intracellular)
   Genes: BUAMB_191 or BUAMB_190 or BUAMB_192

5. succinyl-CoA:enzyme N6-(dihydrolipoyl)lysine S-succinyltransferase, EC 2.3.1.61
   dihydrolipoylprotein + succinyl-CoA(5-) <=> CoA + [Dihydrolipoyllysine-residue succinyltransferase] S-succinyldihydrolipoyllysine  (intracellular)
   Genes: BUAMB_284 or BUAMB_192 or BUAMB_283

6. R03316, EC 1.2.4.2
   [Dihydrolipoyllysine-residue succinyltransferase] S-succinyldihydrolipoyllysine + Thiamine diphosphate <=> 3-Carboxy-1-hydroxypropyl-ThPP + Enzyme N6-(lipoyl)lysine  (intracellular)
   Genes: BUAMB_283 or BUAMB_192 or BUAMB_284

7. R00621, EC 1.2.4.2
   2 H(+) + 2-oxoglutarate + Thiamine diphosphate <=> CO(2) + 3-Carboxy-1-hydroxypropyl-ThPP  (intracellular)
   Genes: BUAMB_283 or BUAMB_192 or BUAMB_284

8. pyruvate:ferredoxin 2-oxidoreductase (CoA-acetylating), EC 1.2.7.-, 1.2.7.1
   H(+) + CO(2) + reduced ferredoxin + acetyl-CoA(4-) <=> CoA + oxidized ferredoxin + pyruvate  (intracellular)
   Genes: BUAMB_190 or BUAMB_191 or BUAMB_192

9. 2-oxoglutarate:ferredoxin oxidoreductase (decarboxylating), EC 1.2.7.3
   2 H(+) + CO(2) + 2 reduced ferredoxin + succinyl-CoA(5-) <=> CoA + 2 oxidized ferredoxin + 2-oxoglutarate  (intracellular)
   Genes: BUAMB_192 or BUAMB_283 or BUAMB_284

Genes: BUAMB_190, BUAMB_208, BUAMB_209, BUAMB_191, BUAMB_192, BUAMB_283, BUAMB_284

Subsystem: Citrate cycle (TCA cycle)